One subsystem of Psychrobacter_sp_S18_bc14_testmultiplegenomes (TheMEMOLab/SalmonMicrobialGenomeAtlas_SMGA), a genome-scale metabolic model of an organism or community that the file does not name: 8 reactions and 7 genes.
The model file names no subsystems; reactions are grouped by the subsystem or pathway that their identifiers have in BiGG, VMH, KEGG or MetaCyc, so a group may be only a fragment of its pathway.

1. ATP thiamine phosphotransferase, EC 2.7.1.89
   ATP + Thiamin -> H+ + ADP + Thiamin monophosphate  (cytosol)
   Genes: unknown gene

2. ATP thiamin phosphate phosphotransferase, EC 2.7.4.16
   ATP + H+ + Thiamin monophosphate -> ADP + Thiamine diphosphate  (cytosol)
   Genes: Psychrobacter_sp._S18_bc14__testmultiplegenomes.RAST.CDS.2185

3. ATP 4 amino 5 hydroxymethyl 2 methylpyrimidine 5 phosphotransferase, EC 2.7.1.49
   ATP + 4-Amino-5-hydroxymethyl-2-methylpyrimidine -> H+ + ADP + 4-Amino-2-methyl-5-phosphomethylpyrimidine  (cytosol)
   Genes: Psychrobacter_sp._S18_bc14__testmultiplegenomes.RAST.CDS.2629

4. ATP 4 amino 2 methyl 5 phosphomethylpyrimidine phosphotransferase, EC 2.7.4.7
   ATP + H+ + 4-Amino-2-methyl-5-phosphomethylpyrimidine -> ADP + 2-Methyl-4-amino-5-hydroxymethylpyrimidine diphosphate  (cytosol)
   Genes: Psychrobacter_sp._S18_bc14__testmultiplegenomes.RAST.CDS.2629

5. 2 methyl 4 amino 5 hydroxymethylpyrimidine diphosphate 4 methyl 5 2 phosphoethyl thiazole 2 methyl 4 aminopyridine 5 methenyltransferase, EC 2.5.1.3
   4-Methyl-5-(2-phosphoethyl)-thiazole + 2-Methyl-4-amino-5-hydroxymethylpyrimidine diphosphate -> Diphosphate + Thiamin monophosphate  (cytosol)
   Genes: Psychrobacter_sp._S18_bc14__testmultiplegenomes.RAST.CDS.3497

6. thiamine phosphate diphosphorylase, EC 2.5.1.3
   2 H+ + 2-Methyl-4-amino-5-hydroxymethylpyrimidine diphosphate + 2-(2-Carboxy-4-methylthiazol-5-yl)ethyl phosphate -> Diphosphate + CO2 + Thiamin monophosphate  (cytosol)
   Genes: Psychrobacter_sp._S18_bc14__testmultiplegenomes.RAST.CDS.3497

7. thiC gene name, EC 4.1.99.17
   S-Adenosyl-L-methionine + 5-amino-1-(5-phospho-D-ribosyl)imidazole <-> H+ + L-Methionine + Formate + 4-Amino-2-methyl-5-phosphomethylpyrimidine + 5'-Deoxyadenosine + Carbon monoxide  (cytosol)
   Genes: Psychrobacter_sp._S18_bc14__testmultiplegenomes.RAST.CDS.2473 or Psychrobacter_sp._S18_bc14__testmultiplegenomes.RAST.CDS.2472

8. 1 Deoxy D xylulose 5 phosphate pyruvate lyase carboxylating, EC 2.2.1.7
   H+ + Pyruvate + Glyceraldehyde 3-phosphate -> CO2 + 1-deoxy-D-xylulose 5-phosphate  (cytosol)
   Genes: Psychrobacter_sp._S18_bc14__testmultiplegenomes.RAST.CDS.2735 or Psychrobacter_sp._S18_bc14__testmultiplegenomes.RAST.CDS.2734

Subsystem: Thiamine metabolism